Keratan sulfate degradation in an organism or community that the file does not name
Subsystem of cleanWorkspace (franciscozorrilla/Chalmers-iGEM2018), a genome-scale metabolic model of an organism or community that the file does not name. It holds 74 reactions.

reaction | equation | compartment | EC | gene rule | PMID
HMR_7373 | H2O + keratan sulfate I → 6-deoxy-L-galactose + keratan sulfate I, degradation product 1 | system | 3.2.1.51 | - | -
HMR_7376 | H2O + keratan sulfate I, degradation product 1 → [protein]-L-asparagine + keratan sulfate I, degradation product 2 | system | 3.5.1.26 | - | -
HMR_7377 | H2O + keratan sulfate I, degradation product 2 → keratan sulfate I, degradation product 3 + N-acetylglucosamine | system | 3.2.1.96 | - | -
HMR_7378 | H2O + keratan sulfate I, degradation product 3 → keratan sulfate I, degradation product 4 + N-acetylneuraminate | system | 3.1.6.4, 3.2.1.18, 3.2.1.23, 3.4.16.5 | - | -
HMR_7379 | H2O + keratan sulfate I, degradation product 4 → keratan sulfate I, degradation product 5 + sulfate | system | 3.1.6.4, 3.2.1.18, 3.2.1.23, 3.4.16.5 | - | -
HMR_7380 | 2 H2O + keratan sulfate I, degradation product 5 → 2 galactose + keratan sulfate I, degradation product 6 | system | 3.1.6.4, 3.2.1.18, 3.2.1.23, 3.4.16.5 | - | -
HMR_7381 | H2O + keratan sulfate I, degradation product 6 → keratan sulfate I, degradation product 7 + sulfate | system | 3.1.6.14 | - | -
HMR_7383 | 2 H2O + keratan sulfate I, degradation product 7 → keratan sulfate I, degradation product 8 + 2 N-acetylglucosamine | system | 3.2.1.52 | - | -
HMR_7384 | H2O + keratan sulfate I, degradation product 8 → galactose + keratan sulfate I, degradation product 9 | system | 3.1.6.4, 3.2.1.18, 3.2.1.23, 3.4.16.5 | - | -
HMR_7385 | H2O + keratan sulfate I, degradation product 9 → keratan sulfate I, degradation product 10 + sulfate | system | 3.1.6.14 | - | -
HMR_7386 | H2O + keratan sulfate I, degradation product 10 → keratan sulfate I, degradation product 11 + N-acetylglucosamine | system | 3.2.1.52 | - | -
HMR_7388 | H2O + keratan sulfate I, degradation product 11 → galactose + keratan sulfate I, degradation product 12 | system | 3.1.6.4, 3.2.1.18, 3.2.1.23, 3.4.16.5 | - | -
HMR_7389 | H2O + keratan sulfate I, degradation product 12 → keratan sulfate I, degradation product 13 + sulfate | system | 3.1.6.14 | - | -
HMR_7390 | H2O + keratan sulfate I, degradation product 13 → keratan sulfate I, degradation product 14 + N-acetylglucosamine | system | 3.2.1.52 | - | -
HMR_7392 | H2O + keratan sulfate I, degradation product 14 → galactose + keratan sulfate I, degradation product 15 | system | 3.1.6.4, 3.2.1.18, 3.2.1.23, 3.4.16.5 | - | -
HMR_7393 | H2O + keratan sulfate I, degradation product 15 → keratan sulfate I, degradation product 16 + sulfate | system | 3.1.6.14 | - | -
HMR_7394 | H2O + keratan sulfate I, degradation product 16 → keratan sulfate I, degradation product 17 + N-acetylglucosamine | system | 3.2.1.52 | - | -
HMR_7396 | H2O + keratan sulfate I, degradation product 17 → galactose + keratan sulfate I, degradation product 18 | system | 3.1.6.4, 3.2.1.18, 3.2.1.23, 3.4.16.5 | - | -
HMR_7397 | H2O + keratan sulfate I, degradation product 18 → keratan sulfate I, degradation product 19 + sulfate | system | 3.1.6.14 | - | -
HMR_7399 | H2O + keratan sulfate I, degradation product 19 → keratan sulfate I, degradation product 20 + N-acetylglucosamine | system | 3.2.1.52 | - | -
HMR_7400 | H2O + keratan sulfate I, degradation product 20 → galactose + keratan sulfate I, degradation product 21 | system | 3.1.6.4, 3.2.1.18, 3.2.1.23, 3.4.16.5 | - | -
HMR_7401 | H2O + keratan sulfate I, degradation product 21 → keratan sulfate I, degradation product 22 + sulfate | system | 3.1.6.14 | - | -
HMR_7402 | H2O + keratan sulfate I, degradation product 22 → keratan sulfate I, degradation product 23 + N-acetylglucosamine | system | 3.2.1.52 | - | -
HMR_7404 | H2O + keratan sulfate I, degradation product 23 → galactose + keratan sulfate I, degradation product 24 | system | 3.1.6.4, 3.2.1.18, 3.2.1.23, 3.4.16.5 | - | -
HMR_7405 | H2O + keratan sulfate I, degradation product 24 → keratan sulfate I, degradation product 25 + sulfate | system | 3.1.6.14 | - | -
HMR_7406 | H2O + keratan sulfate I, degradation product 25 → keratan sulfate I, degradation product 26 + N-acetylglucosamine | system | 3.2.1.52 | - | -
HMR_7408 | H2O + keratan sulfate I, degradation product 26 → galactose + keratan sulfate I, degradation product 27 | system | 3.1.6.4, 3.2.1.18, 3.2.1.23, 3.4.16.5 | - | -
HMR_7409 | H2O + keratan sulfate I, degradation product 27 → keratan sulfate I, degradation product 28 + sulfate | system | 3.1.6.14 | - | -
HMR_7410 | H2O + keratan sulfate I, degradation product 28 → keratan sulfate I, degradation product 29 + N-acetylglucosamine | system | 3.2.1.52 | - | -
HMR_7412 | H2O + keratan sulfate I, degradation product 29 → galactose + keratan sulfate I, degradation product 30 | system | 3.1.6.4, 3.2.1.18, 3.2.1.23, 3.4.16.5 | - | -
HMR_7413 | H2O + keratan sulfate I, degradation product 30 → keratan sulfate I, degradation product 31 + sulfate | system | 3.1.6.14 | - | -
HMR_7414 | H2O + keratan sulfate I, degradation product 31 → keratan sulfate I, degradation product 32 + N-acetylglucosamine | system | 3.2.1.52 | - | -
HMR_7416 | H2O + keratan sulfate I, degradation product 32 → galactose + keratan sulfate I, degradation product 33 | system | 3.1.6.4, 3.2.1.18, 3.2.1.23, 3.4.16.5 | - | -
HMR_7417 | H2O + keratan sulfate I, degradation product 33 → keratan sulfate I, degradation product 34 + sulfate | system | 3.1.6.14 | - | -
HMR_7419 | H2O + keratan sulfate I, degradation product 34 → keratan sulfate I, degradation product 35 + N-acetylglucosamine | system | 3.2.1.52 | - | -
HMR_7420 | H2O + keratan sulfate I, degradation product 35 → galactose + keratan sulfate I, degradation product 36 | system | 3.1.6.4, 3.2.1.18, 3.2.1.23, 3.4.16.5 | - | -
HMR_7421 | H2O + keratan sulfate I, degradation product 36 → keratan sulfate I, degradation product 37 + sulfate | system | 3.1.6.14 | - | -
HMR_7422 | H2O + keratan sulfate I, degradation product 37 → keratan sulfate I, degradation product 38 + N-acetylglucosamine | system | 3.2.1.52 | - | -
HMR_7424 | H2O + keratan sulfate I, degradation product 38 → galactose + keratan sulfate I, degradation product 39 | system | 3.1.6.4, 3.2.1.18, 3.2.1.23, 3.4.16.5 | - | -
HMR_7425 | H2O + keratan sulfate I, degradation product 39 → keratan sulfate I, degradation product 40 + N-acetylglucosamine | system | 3.2.1.52 | - | -
HMR_7426 | H2O + keratan sulfate I, degradation product 40 → galactose + keratan sulfate I, degradation product 41 | system | 3.1.6.4, 3.2.1.18, 3.2.1.23, 3.4.16.5 | - | -
HMR_7427 | H2O + keratan sulfate I, degradation product 41 → (alpha-D-mannosyl)2-beta-D-mannosyl-N-acetylglucosamine + N-acetylglucosamine | system | 3.2.1.52 | - | -
HMR_7423 | 2 H2O + keratan sulfate I, degradation product 36 → keratan sulfate I, degradation product 38 + N-acetylglucosamine + sulfate | system | 3.2.1.52 | - | -
HMR_7418 | 2 H2O + keratan sulfate I, degradation product 33 → keratan sulfate I, degradation product 35 + N-acetylglucosamine + sulfate | system | 3.2.1.52 | - | -
HMR_7415 | 2 H2O + keratan sulfate I, degradation product 30 → keratan sulfate I, degradation product 32 + N-acetylglucosamine + sulfate | system | 3.2.1.52 | - | -
HMR_7411 | 2 H2O + keratan sulfate I, degradation product 27 → keratan sulfate I, degradation product 29 + N-acetylglucosamine + sulfate | system | 3.2.1.52 | - | -
HMR_7407 | 2 H2O + keratan sulfate I, degradation product 24 → keratan sulfate I, degradation product 26 + N-acetylglucosamine + sulfate | system | 3.2.1.52 | - | -
HMR_7403 | 2 H2O + keratan sulfate I, degradation product 21 → keratan sulfate I, degradation product 23 + N-acetylglucosamine + sulfate | system | 3.2.1.52 | - | -
HMR_7398 | 2 H2O + keratan sulfate I, degradation product 18 → keratan sulfate I, degradation product 20 + N-acetylglucosamine + sulfate | system | 3.2.1.52 | - | -
HMR_7395 | 2 H2O + keratan sulfate I, degradation product 15 → keratan sulfate I, degradation product 17 + N-acetylglucosamine + sulfate | system | 3.2.1.52 | - | -
HMR_7391 | 2 H2O + keratan sulfate I, degradation product 12 → keratan sulfate I, degradation product 14 + N-acetylglucosamine + sulfate | system | 3.2.1.52 | - | -
HMR_7387 | 2 H2O + keratan sulfate I, degradation product 9 → keratan sulfate I, degradation product 11 + N-acetylglucosamine + sulfate | system | 3.2.1.52 | - | -
HMR_7382 | 3 H2O + keratan sulfate I, degradation product 6 → keratan sulfate I, degradation product 8 + 2 N-acetylglucosamine + sulfate | system | 3.2.1.52 | - | -
HMR_7455 | H2O + keratan sulfate II (core 2-linked) → keratan sulfate II (core 2-linked), degradation product 1 + N-acetylneuraminate | system | 3.1.6.4, 3.2.1.18, 3.2.1.23, 3.4.16.5 | - | -
HMR_7456 | H2O + keratan sulfate II (core 2-linked), degradation product 1 → keratan sulfate II (core 2-linked), degradation product 2 + sulfate | system | 3.1.6.4, 3.2.1.18, 3.2.1.23, 3.4.16.5 | - | -
HMR_7457 | 2 H2O + keratan sulfate II (core 2-linked), degradation product 2 → 2 galactose + keratan sulfate II (core 2-linked), degradation product 3 | system | 3.1.6.4, 3.2.1.18, 3.2.1.23, 3.4.16.5 | - | -
HMR_7458 | H2O + keratan sulfate II (core 2-linked), degradation product 3 → keratan sulfate II (core 2-linked), degradation product 4 + sulfate | system | 3.1.6.14 | - | -
HMR_7460 | H2O + keratan sulfate II (core 2-linked), degradation product 4 → keratan sulfate II (core 2-linked), degradation product 5 + N-acetylglucosamine | system | 3.2.1.52 | - | -
HMR_7461 | H2O + keratan sulfate II (core 2-linked), degradation product 5 → galactose + keratan sulfate II (core 2-linked), degradation product 6 | system | 3.1.6.4, 3.2.1.18, 3.2.1.23, 3.4.16.5 | - | -
HMR_7462 | 2 H2O + keratan sulfate II (core 2-linked), degradation product 6 → keratan sulfate II (core 2-linked), degradation product 8 + N-acetylglucosamine + sulfate | system | 3.2.1.52 | - | -
HMR_7465 | H2O + keratan sulfate II (core 2-linked), degradation product 8 → galactose + keratan sulfate II (core 2-linked), degradation product 9 | system | 3.1.6.4, 3.2.1.18, 3.2.1.23, 3.4.16.5 | - | -
HMR_7466 | H2O + keratan sulfate II (core 2-linked), degradation product 9 → F1alpha + N-acetylglucosamine | system | 3.2.1.52 | - | -
HMR_7467 | F1alpha + H2O → core 6 + galactose | system | 3.1.6.4, 3.2.1.18, 3.2.1.23, 3.4.16.5 | - | -
HMR_7468 | core 6 + H2O → N-acetylglucosamine + Tn-antigen | system | - | - | -
Alpha-N-Acetylgalactosaminidase | Tn-antigen + UDP → [protein]-L-serine + UDP-N-acetyl-D-galactosamine | system | 3.2.1.49 | - | -
HMR_7463 | H2O + keratan sulfate II (core 2-linked), degradation product 6 → keratan sulfate II (core 2-linked), degradation product 7 + sulfate | system | 3.1.6.14 | - | -
HMR_7464 | H2O + keratan sulfate II (core 2-linked), degradation product 7 → keratan sulfate II (core 2-linked), degradation product 8 + N-acetylglucosamine | system | 3.2.1.52 | - | -
HMR_7459 | 2 H2O + keratan sulfate II (core 2-linked), degradation product 3 → keratan sulfate II (core 2-linked), degradation product 5 + N-acetylglucosamine + sulfate | system | 3.2.1.52 | - | -
HMR_7484 | H2O + keratan sulfate II (core 4-linked) → keratan sulfate II (core 4-linked), degradation product 1 + N-acetylneuraminate | system | 3.1.6.4, 3.2.1.18, 3.2.1.23, 3.4.16.5 | - | -
HMR_7485 | H2O + keratan sulfate II (core 4-linked), degradation product 1 → keratan sulfate II (core 4-linked), degradation product 2 + sulfate | system | 3.1.6.4, 3.2.1.18, 3.2.1.23, 3.4.16.5 | - | -
HMR_7486 | 2 H2O + keratan sulfate II (core 4-linked), degradation product 2 → 2 galactose + keratan sulfate II (core 4-linked), degradation product 3 | system | 3.1.6.4, 3.2.1.18, 3.2.1.23, 3.4.16.5 | - | -
HMR_7487 | H2O + keratan sulfate II (core 4-linked), degradation product 3 → keratan sulfate II (core 4-linked), degradation product 4 + sulfate | system | 3.1.6.14 | - | -
HMR_7489 | 2 H2O + keratan sulfate II (core 4-linked), degradation product 4 → keratan sulfate II (core 2-linked), degradation product 5 + 2 N-acetylglucosamine | system | 3.2.1.52 | - | -
HMR_7488 | 3 H2O + keratan sulfate II (core 4-linked), degradation product 3 → keratan sulfate II (core 2-linked), degradation product 5 + 2 N-acetylglucosamine + sulfate | system | 3.2.1.52 | - | -